One subsystem of BIN_10_SEED_model (celawson87/reverseEcology), a genome-scale metabolic model of an organism or community that the file does not name: 3 reactions and 3 genes.
The model file names no subsystems; reactions are grouped by the subsystem or pathway that their identifiers have in BiGG, VMH, KEGG or MetaCyc, so a group may be only a fragment of its pathway.

1. D-Fructose-1,6-bisphosphate D-glyceraldehyde-3-phosphate-lyase, EC 4.1.2.13
   D-fructose-1,6-bisphosphate <=> Glyceraldehyde3-phosphate + Glycerone-phosphate  (cytosol_0)
   Genes: kb|g.261665.CDS.665

2. ATP:D-fructose-6-phosphate 1-phosphotransferase, EC 2.7.1.11
   ATP + D-fructose-6-phosphate <=> ADP + D-fructose-1,6-bisphosphate  (cytosol_0)
   Genes: kb|g.261665.CDS.430

3. D-Fructose-1,6-bisphosphate 1-phosphohydrolase, EC 3.1.3.11
   H2O + D-fructose-1,6-bisphosphate => H+ + D-fructose-6-phosphate + Phosphate  (cytosol_0)
   Genes: kb|g.261665.CDS.812

Subsystem: Methane metabolism